A KEGG organism pathway
Organism: Pseudochaenichthys georgianus (South Georgia icefish) (Eukaryotes > Animals > Fishes > other Teleostei) (part 4 of 12)
Derived from the reference map by orthology, which does not show that the pathway is active here.

[Reaction sequence 42]
4) D-myo-Inositol 1,4,5-trisphosphate <=> 1D-myo-Inositol 1,3,4,5-tetrakisphosphate. ATP + D-myo-Inositol 1,4,5-trisphosphate <=> ADP + 1D-myo-Inositol 1,3,4,5-tetrakisphosphate (R03433, EC 2.7.1.127). Catalysed by 1D-myo-inositol-triphosphate 3-kinase: itpkb (117440355), 117457191, itpka (117468070).

[Reaction sequence 43]
1) [Protein]-L-serine <=> (Xyl)1 (Ser)1. UDP-D-xylose + [Protein]-L-serine <=> UDP + G00154 (R05925, EC 2.4.2.26). Catalysed by protein xylosyltransferase: 117450518, xylt2 (117451409), xylt1 (117454821).
2) (Xyl)1 (Ser)1 <=> (Gal)1 (Xyl)1 (Ser)1. UDP-D-galactose + G00154 <=> UDP + G00155 (R05926, EC 2.4.1.133). Catalysed by xylosylprotein 4-beta-galactosyltransferase: b4galt7 (117453976).
3) (Gal)1 (Xyl)1 (Ser)1 <=> (Gal)2 (Xyl)1 (Ser)1. UDP-D-galactose + G00155 <=> UDP + G00156 (R05927, EC 2.4.1.134). Catalysed by galactosylxylosylprotein 3-beta-galactosyltransferase: b3galt6 (117447155).
4) (Gal)2 (Xyl)1 (Ser)1 <=> (Gal)2 (GlcA)1 (Xyl)1 (Ser)1. UDP-D-glucuronate + G00156 <=> UDP + G00157 (R05928, EC 2.4.1.135). Catalysed by galactosylgalactosylxylosylprotein 3-beta-glucuronosyltransferase 3: b3gat3 (117463830).

[Reaction sequence 44 (genes listed for only part of it)]
1) L-Histidine <=> Urocanate. L-Histidine <=> Urocanate + Ammonia (R01168, EC 4.3.1.3). Catalysed by histidine ammonia-lyase: hal (117447643).
2) Urocanate <=> 4-Imidazolone-5-propanoate. 4-Imidazolone-5-propanoate <=> Urocanate + H2O (R02914, EC 4.2.1.49). Catalysed by urocanate hydratase: uroc1 (117447056).
3) 4-Imidazolone-5-propanoate <=> N-Formimino-L-glutamate. 4-Imidazolone-5-propanoate + H2O <=> N-Formimino-L-glutamate (R02288, EC 3.5.2.7). Catalysed by imidazolonepropionase: amdhd1 (117468337).
4) N-Formimino-L-glutamate <=> N-Formyl-L-glutamate. Reaction R02286. No gene is listed for this step.
5) N-Formyl-L-glutamate <=> L-Glutamate. Reaction R00525. No gene is listed for this step.
* Alternative to steps 4-5: N-Formimino-L-glutamate <=> L-Glutamate. 5-Formiminotetrahydrofolate + L-Glutamate <=> Tetrahydrofolate + N-Formimino-L-glutamate (R02287, EC 2.1.2.5). Catalysed by glutamate formiminotransferase / formiminotetrahydrofolate cyclodeaminase: ftcd (117440831).

[Reaction sequence 45]
1) Glycine + Lipoylprotein <=> [Protein]-S8-aminomethyldihydrolipoyllysine + CO2 (R03425, EC 1.4.4.2). Catalysed by glycine cleavage system P protein (glycine dehydrogenase): gldc (117453037).
2) [Protein]-S8-aminomethyldihydrolipoyllysine + Tetrahydrofolate <=> Dihydrolipoylprotein + 5,10-Methylenetetrahydrofolate + Ammonia (R04125, EC 2.1.2.10). Catalysed by glycine cleavage system T protein (aminomethyltransferase): amt (117448854).
3) Dihydrolipoylprotein <=> Lipoylprotein. Dihydrolipoylprotein + NAD+ <=> Lipoylprotein + NADH + H+ (R03815, EC 1.8.1.4). Catalysed by dihydrolipoyl dehydrogenase: dldh.
4) From the substrate of step 2: Glycine + Tetrahydrofolate <=> Ammonia + 5,10-Methylenetetrahydrofolate. Glycine + Tetrahydrofolate + NAD+ <=> 5,10-Methylenetetrahydrofolate + Ammonia + CO2 + NADH + H+ (R01221, EC 1.4.1.27). Catalysed by glycine cleavage system P protein (glycine dehydrogenase): gldc; dihydrolipoyl dehydrogenase: dldh; glycine cleavage system T protein (aminomethyltransferase): amt; glycine cleavage system H protein: 117448675, gcshb (117465040).

[Reaction sequence 46]
1) D-Galactose <=> alpha-D-Galactose (R10619, EC 5.1.3.3). Catalysed by aldose 1-epimerase: galm (117459970).
2) alpha-D-Galactose <=> alpha-D-Galactose 1-phosphate. ATP + alpha-D-Galactose <=> ADP + alpha-D-Galactose 1-phosphate (R01092, EC 2.7.1.6). Catalysed by galactokinase: galk1 (117439138).
3) alpha-D-Galactose 1-phosphate + UDP-glucose <=> UDP-alpha-D-galactose + D-Glucose 1-phosphate. UDP-glucose + alpha-D-Galactose 1-phosphate <=> D-Glucose 1-phosphate + UDP-alpha-D-galactose (R00955, EC 2.7.7.12). Catalysed by UDPglucose--hexose-1-phosphate uridylyltransferase: galt (117456613).
4) UDP-alpha-D-galactose <=> UDP-glucose. UDP-glucose <=> UDP-alpha-D-galactose (R00291, EC 5.1.3.2). Catalysed by UDP-glucose 4-epimerase: gale (117467702).

[Reaction sequence 47]
1) N-Acylsphingosine <=> Galactosylceramide. UDP-alpha-D-galactose + N-Acylsphingosine <=> UDP + Galactosylceramide (R01500, EC 2.4.1.47). Catalysed by ceramide galactosyltransferase: ugt8 (117444397).
2) Galactosylceramide <=> Sulfatide. 3'-Phosphoadenylyl sulfate + Galactosylceramide <=> Adenosine 3',5'-bisphosphate + Sulfatide (R04017, EC 2.8.2.11). Catalysed by galactosylceramide sulfotransferase: 117452433, gal3st1a (117452780), gal3st1b (117456074).
3) New starting compound: 1-Alkyl-2-acylglycerol <=> Galactosyl-1-alkyl-2-acylglycerol. 1-Alkyl-2-acylglycerol + UDP-alpha-D-galactose <=> Galactosyl-1-alkyl-2-acylglycerol + UDP (R10804, EC 2.4.1.47). Catalysed by ceramide galactosyltransferase: ugt8.
4) Galactosyl-1-alkyl-2-acylglycerol <=> Seminolipid. 3'-Phosphoadenylyl sulfate + Galactosyl-1-alkyl-2-acylglycerol <=> Adenosine 3',5'-bisphosphate + Seminolipid (R10805, EC 2.8.2.11). Catalysed by galactosylceramide sulfotransferase: 117452433, gal3st1a, gal3st1b.

[Reaction sequence 48 (genes listed for only part of it)]
1) Dermatan sulfate <=> (GalNAc)2 (GlcA)1 (LIdoA)1 (S)3. Reaction R07820. No gene is listed for this step.
2) (GalNAc)2 (GlcA)1 (LIdoA)1 (S)3 <=> (GalNAc)2 (GlcA)1 (LIdoA)1 (S)2. G13041 + H2O <=> G13042 + Sulfate (R07821, EC 3.1.6.13). Catalysed by iduronate 2-sulfatase: ids.
3) (GalNAc)2 (GlcA)1 (LIdoA)1 (S)2 <=> (GalNAc)2 (GlcA)1 (S)2. G13042 + H2O <=> G12336 + L-Iduronic acid (R07822, EC 3.2.1.76). Catalysed by L-iduronidase: idua.
4) (GalNAc)2 (GlcA)1 (S)2 <=> (GalNAc)2 (GlcA)1 (S)1. G12336 + H2O <=> G13043 + Sulfate (R07823, EC 3.1.6.12). Catalysed by arylsulfatase B: arsb (117456279).
5) (GalNAc)2 (GlcA)1 (S)1 <=> DWA-2. G13043 + H2O <=> DWA-2 + N-Acetylgalactosamine (R07824, EC 3.2.1.35). Catalysed by hyaluronoglucosaminidase: 117439199, 117444186, 117444187, hyal2a (117446727), hyal1 (117447176), si:dkey-72l14.3 (117449883).

[Reaction sequence 49]
1) Acetyl-CoA <=> Malonyl-CoA. ATP + Acetyl-CoA + HCO3- <=> ADP + Orthophosphate + Malonyl-CoA (R00742, EC 6.4.1.2). Catalysed by acetyl-CoA carboxylase / biotin carboxylase 2: acacb (117452707); acetyl-CoA carboxylase / biotin carboxylase 1: acaca (117459012).
2) Malonyl-CoA <=> Malonyl-[acyl-carrier protein]. Malonyl-CoA + Acyl-carrier protein <=> CoA + Malonyl-[acyl-carrier protein] (R01626, EC 2.3.1.39, 2.3.1.85). Catalysed by [acyl-carrier-protein] S-malonyltransferase: mcat (117439149); fatty acid synthase, animal type: fasn.
3) From the substrate of step 1: Acetyl-CoA <=> Acetyl-[acyl-carrier protein]. Acetyl-CoA + Acyl-carrier protein <=> CoA + Acetyl-[acyl-carrier protein] (R01624, EC 2.3.1.85). Catalysed by fatty acid synthase, animal type: fasn.
4) Acetyl-[acyl-carrier protein] + Malonyl-[acyl-carrier protein] <=> Acetoacetyl-[acp]. Reaction R04355 (fasn, oxsm), as in step 1 of reaction sequence 1.

[Reaction sequence 50]
1) sn-Glycerol 3-phosphate <=> 1-Acyl-sn-glycerol 3-phosphate. sn-Glycerol 3-phosphate + Acyl-CoA <=> 1-Acyl-sn-glycerol 3-phosphate + CoA (R00851, EC 2.3.1.15). Catalysed by glycerol-3-phosphate O-acyltransferase 1/2: gpat2 (117453192), gpam (117465246); glycerol-3-phosphate O-acyltransferase 3/4: 117440929, 117441511, 117452844.
2) 1-Acyl-sn-glycerol 3-phosphate <=> Phosphatidate. Phosphatidate + CoA <=> 1-Acyl-sn-glycerol 3-phosphate + Acyl-CoA (R02241, EC 2.3.1.51). Catalysed by lysophosphatidate acyltransferase: agpat2 (117456252); lysocardiolipin and lysophospholipid acyltransferase: lclat1 (117468068); lysophospholipid acyltransferase 1/2: mboat1 (117460305), mboat2a (117467626); lysophosphatidic acid acyltransferase / lysophosphatidylinositol acyltransferase: agpat4 (117460051), agpat3 (117466453); lysophosphatidiate acyltransferase: agpat5 (117459480).
3) Phosphatidate <=> 1,2-Diacyl-sn-glycerol. Phosphatidate + H2O <=> 1,2-Diacyl-sn-glycerol + Orthophosphate (R02239, EC 3.1.3.4). Catalysed by phospholipid phosphatase: plpp1a (117443636), plpp3 (117445683), plpp2b (117445806), ppap2d (117450686), 117452761, 117453872, 117462946, plpp2a (117467737); phosphatidate phosphatase LPIN: 117439735, 117446921, lpin2 (117462009), 117465688.
4) 1,2-Diacyl-sn-glycerol <=> Triacylglycerol. Triacylglycerol + CoA <=> 1,2-Diacyl-sn-glycerol + Acyl-CoA (R02251, EC 2.3.1.20). Catalysed by diacylglycerol O-acyltransferase 1: 117454968, dgat1b (117461388); diacylglycerol O-acyltransferase 2: 117458100, 117458101, dgat2 (117458154), mogat3b (117458676).

[Reaction sequence 51]
1) D-Fructose 6-phosphate <=> D-Glucosamine 6-phosphate. L-Glutamine + D-Fructose 6-phosphate <=> L-Glutamate + D-Glucosamine 6-phosphate (R00768, EC 2.6.1.16). Catalysed by glutamine---fructose-6-phosphate transaminase (isomerizing): 117452461, gfpt2 (117453827).
2) D-Glucosamine 6-phosphate <=> N-Acetyl-D-glucosamine 6-phosphate. Acetyl-CoA + D-Glucosamine 6-phosphate <=> CoA + N-Acetyl-D-glucosamine 6-phosphate (R02058, EC 2.3.1.4). Catalysed by glucosamine-phosphate N-acetyltransferase: gnpnat1 (117463788).
3) N-Acetyl-D-glucosamine 6-phosphate <=> N-Acetyl-alpha-D-glucosamine 1-phosphate (R08193, EC 5.4.2.3). Catalysed by phosphoacetylglucosamine mutase: pgm3 (117439855).
4) N-Acetyl-alpha-D-glucosamine 1-phosphate <=> UDP-N-acetyl-alpha-D-glucosamine. UTP + N-Acetyl-alpha-D-glucosamine 1-phosphate <=> Diphosphate + UDP-N-acetyl-alpha-D-glucosamine (R00416, EC 2.7.7.23). Catalysed by UDP-N-acetylglucosamine/UDP-N-acetylgalactosamine diphosphorylase: uap1 (117445901), uap1l1 (117455798).

[Reaction sequence 52]
1) L-Ornithine <=> L-Glutamate 5-semialdehyde. L-Ornithine + 2-Oxoglutarate <=> L-Glutamate 5-semialdehyde + L-Glutamate (R00667, EC 2.6.1.13). Catalysed by ornithine--oxo-acid transaminase: 117464752, oat (117464764).
2) L-Glutamate 5-semialdehyde <=> (S)-1-Pyrroline-5-carboxylate. L-Glutamate 5-semialdehyde <=> (S)-1-Pyrroline-5-carboxylate + H2O (R03314). Non-enzymatic.
3) (S)-1-Pyrroline-5-carboxylate <=> L-Proline. L-Proline + NAD+ <=> (S)-1-Pyrroline-5-carboxylate + NADH + H+ (R01248, EC 1.5.1.2). Catalysed by pyrroline-5-carboxylate reductase: pycr3 (117445369), pycr1a (117451026), 117458890, 117458999. Alternatively: L-Proline + NADP+ <=> (S)-1-Pyrroline-5-carboxylate + NADPH + H+ (R01251, EC 1.5.1.2). Catalysed by pyrroline-5-carboxylate reductase: pycr3, pycr1a, 117458890, 117458999.
4) L-Proline <=> (S)-1-Pyrroline-5-carboxylate. L-Proline + Quinone <=> (S)-1-Pyrroline-5-carboxylate + Hydroquinone (R01253, EC 1.5.5.2). Catalysed by proline dehydrogenase: prodha (117456064).

[Reaction sequence 53]
1) C22970 <=> C22971. C22970 + H2O <=> C22971 + Hexadecanoic acid (R13398, EC 3.-.-.-). Catalysed by GPI inositol-deacylase: pgap1 (117466626).
2) C22971 <=> C22963. C22971 + H2O <=> C22963 + Ethanolamine phosphate (R13399, EC 3.1.-.-). Catalysed by ethanolamine phosphate phosphodiesterase: mppe1 (117461738).
3) C22963 <=> C22964. C22963 + H2O <=> C22964 + Unsaturated fatty acid (R13394, EC 3.1.1.-). Catalysed by post-GPI attachment to proteins factor 3: pgap3 (117464951).
4) C22964 <=> C22965. C22964 + Stearoyl-CoA <=> C22965 + CoA (R13396, EC 2.3.1.-). Catalysed by post-GPI attachment to proteins factor 2: 117440658, pgap2 (117457888).

[Reaction sequence 54]
1) 3-Phospho-D-glycerate <=> 3-Phosphonooxypyruvate. 3-Phospho-D-glycerate + NAD+ <=> 3-Phosphonooxypyruvate + NADH + H+ (R01513, EC 1.1.1.95). Catalysed by D-3-phosphoglycerate dehydrogenase / 2-oxoglutarate reductase: phgdh (117466625).
2) 3-Phosphonooxypyruvate <=> O-Phospho-L-serine. O-Phospho-L-serine + 2-Oxoglutarate <=> 3-Phosphonooxypyruvate + L-Glutamate (R04173, EC 2.6.1.52). Catalysed by phosphoserine aminotransferase: psat1 (117453078).
3) O-Phospho-L-serine <=> L-Serine. O-Phospho-L-serine + H2O <=> L-Serine + Orthophosphate (R00582, EC 3.1.3.3). Catalysed by phosphoserine phosphatase: psph (117457301).

[Reaction sequence 55]
1) L-Glutamate <=> 4-Aminobutanoate. L-Glutamate <=> 4-Aminobutanoate + CO2 (R00261, EC 4.1.1.15). Catalysed by glutamate decarboxylase: 117451276, 117462406, gad2 (117465803), 117467010.
2) 4-Aminobutanoate <=> Succinate semialdehyde. 4-Aminobutanoate + 2-Oxoglutarate <=> Succinate semialdehyde + L-Glutamate (R01648, EC 2.6.1.19). Catalysed by 4-aminobutyrate aminotransferase / (S)-3-amino-2-methylpropionate transaminase: abat (117443586).
3) Succinate semialdehyde <=> Succinate. Succinate semialdehyde + NAD+ + H2O <=> Succinate + NADH + H+ (R00713, EC 1.2.1.24). Catalysed by succinate-semialdehyde dehydrogenase: aldh5a1 (117444406).

[Reaction sequence 56]
1) Dimethylallyl diphosphate + Isopentenyl diphosphate <=> Geranyl diphosphate. Dimethylallyl diphosphate + Isopentenyl diphosphate <=> Diphosphate + Geranyl diphosphate (R01658, EC 2.5.1.1). Catalysed by farnesyl diphosphate synthase: fdps (117460846); geranylgeranyl diphosphate synthase, type III: ggps1 (117460130).
2) Geranyl diphosphate + Isopentenyl diphosphate <=> trans,trans-Farnesyl diphosphate. Geranyl diphosphate + Isopentenyl diphosphate <=> Diphosphate + trans,trans-Farnesyl diphosphate (R02003, EC 2.5.1.10). Catalysed by farnesyl diphosphate synthase: fdps; geranylgeranyl diphosphate synthase, type III: ggps1.
3) trans,trans-Farnesyl diphosphate + Isopentenyl diphosphate <=> Geranylgeranyl diphosphate. trans,trans-Farnesyl diphosphate + Isopentenyl diphosphate <=> Diphosphate + Geranylgeranyl diphosphate (R02061, EC 2.5.1.29). Catalysed by geranylgeranyl diphosphate synthase, type III: ggps1.

[Reaction sequence 57]
1) 1D-myo-Inositol 1,3,4-trisphosphate <=> 1D-myo-Inositol 1,3,4,6-tetrakisphosphate. ATP + 1D-myo-Inositol 1,3,4-trisphosphate <=> ADP + 1D-myo-Inositol 1,3,4,6-tetrakisphosphate (R03429, EC 2.7.1.159). Catalysed by inositol-1,3,4-trisphosphate 5/6-kinase / inositol-tetrakisphosphate 1-kinase: itpk1b (117467674).
2) 1D-myo-Inositol 1,3,4,6-tetrakisphosphate <=> 1D-myo-Inositol 1,3,4,5,6-pentakisphosphate. ATP + 1D-myo-Inositol 1,3,4,6-tetrakisphosphate <=> ADP + 1D-myo-Inositol 1,3,4,5,6-pentakisphosphate (R03478, EC 2.7.1.140). Catalysed by inositol-polyphosphate multikinase: ipmkb (117464328).
3) 1D-myo-Inositol 1,3,4,5,6-pentakisphosphate <=> Phytic acid. Phytic acid + ADP <=> 1D-myo-Inositol 1,3,4,5,6-pentakisphosphate + ATP (R05202, EC 2.7.1.158). Catalysed by inositol-pentakisphosphate 2-kinase: ippk (117446224).

[Reaction sequence 58]
1) (Gal)2 (GlcA)1 (Xyl)1 (Ser)1 <=> (Gal)2 (GalNAc)1 (GlcA)1 (Xyl)1 (Ser)1. UDP-N-acetyl-D-galactosamine + G00157 <=> UDP + G00158 (R05929, EC 2.4.1.174). Catalysed by chondroitin sulfate N-acetylgalactosaminyltransferase 1/2: 117452984, csgalnact2 (117459531).
2) (Gal)2 (GalNAc)1 (GlcA)1 (Xyl)1 (Ser)1 <=> (Gal)2 (GalNAc)1 (GlcA)2 (Xyl)1 (Ser)1. UDP-D-glucuronate + G00158 <=> UDP + G00159 (R05931, EC 2.4.1.226). Catalysed by chondroitin polymerizing factor: chpfa (117467052); chondroitin polymerizing factor 2: chpf2 (117465676); chondroitin sulfate synthase: chsy3 (117456679), chsy1 (117465698).
3) (Gal)2 (GalNAc)1 (GlcA)2 (Xyl)1 (Ser)1 <=> (Gal)2 (GalNAc)2 (GlcA)2 (Xyl)1 (Ser)1. UDP-N-acetyl-D-galactosamine + G00159 <=> UDP + G00160 (R05932, EC 2.4.1.175). Catalysed by chondroitin polymerizing factor: chpfa; chondroitin sulfate synthase: chsy3, chsy1.

[Reaction sequence 59]
1) (Gal)2 (GlcA)1 (Xyl)1 (Ser)1 <=> (Gal)2 (GlcA)1 (GlcNAc)1 (Xyl)1 (Ser)1. UDP-N-acetyl-D-glucosamine + G00157 <=> UDP + G00162 (R05930, EC 2.4.1.223). Catalysed by alpha-1,4-N-acetylglucosaminyltransferase EXTL2: extl2 (117462739); alpha-1,4-N-acetylglucosaminyltransferase EXTL3: extl3 (117439554).
2) (Gal)2 (GlcA)1 (GlcNAc)1 (Xyl)1 (Ser)1 <=> (Gal)2 (GlcA)2 (GlcNAc)1 (Xyl)1 (Ser)1. UDP-D-glucuronate + G00162 <=> UDP + G00163 (R05935, EC 2.4.1.225). Catalysed by glucuronyl/N-acetylglucosaminyl transferase EXT2: ext2 (117467212).
3) (Gal)2 (GlcA)2 (GlcNAc)1 (Xyl)1 (Ser)1 <=> (Gal)2 (GlcA)2 (GlcNAc)2 (Xyl)1 (Ser)1. UDP-N-acetyl-D-glucosamine + G00163 <=> UDP + G00164 (R05936, EC 2.4.1.224). Catalysed by alpha-1,4-N-acetylglucosaminyltransferase EXTL3: extl3.

[Reaction sequence 60 (genes listed for only part of it)]
1) L-Tryptophan <=> 5-Hydroxy-L-tryptophan. Reaction R01814. No gene is listed for this step.
2) 5-Hydroxy-L-tryptophan <=> Serotonin. 5-Hydroxy-L-tryptophan <=> Serotonin + CO2 (R02701, EC 4.1.1.28). Catalysed by aromatic-L-amino-acid/L-tryptophan decarboxylase: ddc.
3) Serotonin <=> N-Acetylserotonin. Acetyl-CoA + Serotonin <=> CoA + N-Acetylserotonin (R02911, EC 2.3.1.87). Catalysed by arylalkylamine N-acetyltransferase: aanat1 (117447000), aanat2 (117451480).
4) N-Acetylserotonin <=> Melatonin. S-Adenosyl-L-methionine + N-Acetylserotonin <=> S-Adenosyl-L-homocysteine + Melatonin (R03130, EC 2.1.1.4). Catalysed by acetylserotonin O-methyltransferase: asmt (117467071), asmt2 (117467670).

[Reaction sequence 61]
1) L-Arginine <=> Guanidinoacetate. L-Arginine + Glycine <=> L-Ornithine + Guanidinoacetate (R00565, EC 2.1.4.1). Catalysed by glycine amidinotransferase: gatm (117464362).
2) Guanidinoacetate <=> Creatine. S-Adenosyl-L-methionine + Guanidinoacetate <=> S-Adenosyl-L-homocysteine + Creatine (R01883, EC 2.1.1.2). Catalysed by guanidinoacetate N-methyltransferase: gamt (117445698).
3) Creatine <=> Phosphocreatine. ATP + Creatine <=> ADP + Phosphocreatine (R01881, EC 2.7.3.2). Catalysed by creatine kinase: 117448550, 117450016, 117452525, ckmt2a (117456151), ckba (117467578); creatine kinase M-type: ckmb (117457291), ckma (117458254).
4) Phosphocreatine <=> Creatinine. Phosphocreatine <=> Creatinine + Orthophosphate (R07420). Non-enzymatic.

[Reaction sequence 62]
1) L-Glutamate <=> L-Glutamyl 5-phosphate. ATP + L-Glutamate <=> ADP + L-Glutamyl 5-phosphate (R00239, EC 2.7.2.11). Catalysed by delta-1-pyrroline-5-carboxylate synthetase: 117460014, aldh18a1 (117464940).
2) L-Glutamyl 5-phosphate <=> L-Glutamate 5-semialdehyde. L-Glutamate 5-semialdehyde + Orthophosphate + NADP+ <=> L-Glutamyl 5-phosphate + NADPH + H+ (R03313, EC 1.2.1.41). Catalysed by delta-1-pyrroline-5-carboxylate synthetase: 117460014, aldh18a1.
3) L-Glutamate 5-semialdehyde <=> (S)-1-Pyrroline-5-carboxylate. L-Glutamate 5-semialdehyde <=> (S)-1-Pyrroline-5-carboxylate + H2O (R03314). Non-enzymatic.
4) (S)-1-Pyrroline-5-carboxylate <=> L-Proline. Reaction R01251 (pycr3, pycr1a, 117458890, 117458999), as in step 3 of reaction sequence 52.

[Reaction sequence 63]
1) Triacylglycerol <=> 1,2-Diacyl-sn-glycerol. Triacylglycerol + H2O <=> 1,2-Diacyl-sn-glycerol + Fatty acid (R02250, EC 3.1.1.3). Catalysed by bile salt-stimulated lipase: 117455753, 117456352, 117456414, 117456416, 117456421, 117456439, 117461182; patatin-like phospholipase domain-containing protein 3: pnpla3 (117439009); pancreatic lipase-related protein 1: 117466005; patatin-like phospholipase domain-containing protein 2: 117447708, pnpla2 (117448238); hepatic triacylglycerol lipase: lipca (117442562); endothelial lipase: lipg (117452057).
2) 1,2-Diacyl-sn-glycerol <=> 1-Acylglycerol. 1,2-Diacyl-sn-glycerol + H2O <=> 1-Acylglycerol + Fatty acid (R02687, EC 3.1.1.3). Catalysed by bile salt-stimulated lipase: 117455753, 117456352, 117456414, 117456416, 117456421, 117456439, 117461182; patatin-like phospholipase domain-containing protein 3: pnpla3; pancreatic lipase-related protein 1: 117466005; patatin-like phospholipase domain-containing protein 2: 117447708, pnpla2; hepatic triacylglycerol lipase: lipca; endothelial lipase: lipg.
3) 1-Acylglycerol <=> Glycerol. 1-Acylglycerol + H2O <=> Glycerol + Fatty acid (R01351, EC 3.1.1.23). Catalysed by acylglycerol lipase: mgll (117449467); abhydrolase domain-containing protein 16A: abhd16a (117460251).

[Reaction sequence 64]
1) Propanoyl-CoA <=> (S)-Methylmalonyl-CoA. ATP + Propanoyl-CoA + HCO3- <=> ADP + Orthophosphate + (S)-Methylmalonyl-CoA (R01859, EC 6.4.1.3). Catalysed by propionyl-CoA carboxylase alpha subunit: pcca (117459763); propionyl-CoA carboxylase beta subunit: pccb (117467521).
2) (S)-Methylmalonyl-CoA <=> (R)-Methylmalonyl-CoA. (R)-Methylmalonyl-CoA <=> (S)-Methylmalonyl-CoA (R02765, EC 5.1.99.1). Catalysed by methylmalonyl-CoA/ethylmalonyl-CoA epimerase: mcee (117466808).
3) (R)-Methylmalonyl-CoA <=> Succinyl-CoA (R00833, EC 5.4.99.2). Catalysed by methylmalonyl-CoA mutase: mmut (117439918).

[Reaction sequence 65]
1) alpha-D-Glucose <=> alpha-D-Glucose 6-phosphate. Reaction R01786 (117439288, hk2, 117458971, gck), as in step 1 of reaction sequence 7.
2) alpha-D-Glucose 6-phosphate <=> D-Glucose 1-phosphate. D-Glucose 1-phosphate <=> alpha-D-Glucose 6-phosphate (R00959, EC 5.4.2.2). Catalysed by phosphoglucomutase: pgm1 (117445441), 117461780; phosphoglucomutase / phosphopentomutase: pgm2 (117445316).
3) D-Glucose 1-phosphate <=> UDP-glucose. UTP + D-Glucose 1-phosphate <=> Diphosphate + UDP-glucose (R00289, EC 2.7.7.9). Catalysed by UTP--glucose-1-phosphate uridylyltransferase: 117443211, ugp2b (117459674).

[Reaction sequence 66]
1) Choline <=> Betaine aldehyde. Choline + Acceptor <=> Betaine aldehyde + Reduced acceptor (R01025, EC 1.1.99.1). Catalysed by choline dehydrogenase: chdh (117448945).
2) Betaine aldehyde <=> Betaine. Betaine aldehyde + NAD+ + H2O <=> Betaine + NADH + 2 H+ (R02565, EC 1.2.1.8). Catalysed by aldehyde dehydrogenase family 7 member A1: 117445293, 117445447. Alternatively: Betaine aldehyde + NADP+ + H2O <=> Betaine + NADPH + 2 H+ (R02566, EC 1.2.1.8). Catalysed by aldehyde dehydrogenase family 7 member A1: 117445293, 117445447.

[Reaction sequence 67]
1) Lactosylceramide <=> GM3. CMP-N-acetylneuraminate + Lactosylceramide <=> CMP + GM3 (R05937, EC 2.4.3.9). Catalysed by lactosylceramide alpha-2,3-sialyltransferase (sialyltransferase 9): st3gal5 (117454402).
2) GM3 <=> GD3. CMP-N-acetylneuraminate + GM3 <=> CMP + GD3 (R05940, EC 2.4.3.8). Catalysed by alpha-N-acetylneuraminate alpha-2,8-sialyltransferase (sialyltransferase 8A): st8sia1 (117439298).
3) GD3 <=> GT3. CMP-N-acetylneuraminate + GD3 <=> CMP + GT3 (R05947, EC 2.4.3.8). Catalysed by alpha-N-acetyl-neuraminate alpha-2,8-sialyltransferase (sialyltransferase 8E): st8sia5 (117443660); alpha-N-acetylneuraminate alpha-2,8-sialyltransferase (sialyltransferase 8A): st8sia1.

[Reaction sequence 68]
1) Choline <=> Choline phosphate. ATP + Choline <=> ADP + Choline phosphate (R01021, EC 2.7.1.32). Catalysed by choline/ethanolamine kinase: chkb (117447612), chka (117448711).
2) Choline phosphate <=> CDP-choline. CTP + Choline phosphate <=> Diphosphate + CDP-choline (R01890, EC 2.7.7.15). Catalysed by choline-phosphate cytidylyltransferase: 117458922, pcyt1aa (117462020), pcyt1ba (117465837).
3) CDP-choline <=> Phosphatidylcholine. CDP-choline + 1,2-Diacyl-sn-glycerol <=> CMP + Phosphatidylcholine (R01321, EC 2.7.8.2). Catalysed by diacylglycerol cholinephosphotransferase: chpt1 (117439080); choline/ethanolamine phosphotransferase: cept1b (117446785).

[Reaction sequence 69]
1) Phosphatidylethanolamine <=> Phosphatidyl-N-methylethanolamine. S-Adenosyl-L-methionine + Phosphatidylethanolamine <=> S-Adenosyl-L-homocysteine + Phosphatidyl-N-methylethanolamine (R02056, EC 2.1.1.17). Catalysed by phosphatidylethanolamine/phosphatidyl-N-methylethanolamine N-methyltransferase: pemt (117440811).
2) Phosphatidyl-N-methylethanolamine <=> Phosphatidyl-N-dimethylethanolamine. S-Adenosyl-L-methionine + Phosphatidyl-N-methylethanolamine <=> S-Adenosyl-L-homocysteine + Phosphatidyl-N-dimethylethanolamine (R03424, EC 2.1.1.71). Catalysed by phosphatidylethanolamine/phosphatidyl-N-methylethanolamine N-methyltransferase: pemt.
3) Phosphatidyl-N-dimethylethanolamine <=> Phosphatidylcholine. S-Adenosyl-L-methionine + Phosphatidyl-N-dimethylethanolamine <=> S-Adenosyl-L-homocysteine + Phosphatidylcholine (R01320, EC 2.1.1.71). Catalysed by phosphatidylethanolamine/phosphatidyl-N-methylethanolamine N-methyltransferase: pemt.

[Reaction sequence 70]
1) Ethanolamine <=> Ethanolamine phosphate. ATP + Ethanolamine <=> ADP + Ethanolamine phosphate (R01468, EC 2.7.1.82). Catalysed by ethanolamine kinase: etnk1 (117439008), etnk2 (117446546), 117447680; choline/ethanolamine kinase: chkb, chka.
2) Ethanolamine phosphate <=> CDP-ethanolamine. CTP + Ethanolamine phosphate <=> Diphosphate + CDP-ethanolamine (R02038, EC 2.7.7.14). Catalysed by ethanolamine-phosphate cytidylyltransferase: 117451358, pcyt2 (117459615).
3) CDP-ethanolamine <=> Phosphatidylethanolamine. CDP-ethanolamine + 1,2-Diacyl-sn-glycerol <=> CMP + Phosphatidylethanolamine (R02057, EC 2.7.8.1). Catalysed by ethanolaminephosphotransferase: selenoi (117439847); choline/ethanolamine phosphotransferase: cept1b.

[Reaction sequence 71 (genes listed for only part of it)]
1) D-Glucose 1-phosphate <=> UDP-glucose. Reaction R00289 (117443211, ugp2b), as in step 3 of reaction sequence 65.
2) UDP-glucose <=> Amylose. UDP-glucose + Amylose <=> UDP + Amylose (R00292, EC 2.4.1.11). Catalysed by glycogen synthase: gys1 (117451053), gys2 (117468333); glycogenin: gyg2 (117458828).
3) From the substrate of step 1: D-Glucose 1-phosphate <=> ADP-glucose. Reaction R00948. No gene is listed for this step.
4) ADP-glucose <=> Amylose. Reaction R02421. No gene is listed for this step.
5) Amylose <=> Starch (R02110, EC 2.4.1.18). Catalysed by 1,4-alpha-glucan branching enzyme: gbe1b (117457100).

[Reaction sequence 72]
1) Betaine <=> N,N-Dimethylglycine. Betaine + L-Homocysteine <=> N,N-Dimethylglycine + L-Methionine (R02821, EC 2.1.1.5). Catalysed by betaine-homocysteine S-methyltransferase: 117452088, bhmt (117455756).
2) N,N-Dimethylglycine <=> Sarcosine. N,N-Dimethylglycine + Tetrahydrofolate + Electron-transferring flavoprotein <=> Sarcosine + 5,10-Methylenetetrahydrofolate + Reduced electron-transferring flavoprotein (R01565, EC 1.5.8.4). Catalysed by dimethylglycine dehydrogenase: dmgdh (117455765).
3) Sarcosine <=> Glycine. Sarcosine + Tetrahydrofolate + Electron-transferring flavoprotein <=> Glycine + 5,10-Methylenetetrahydrofolate + Reduced electron-transferring flavoprotein (R00611, EC 1.5.8.3). Catalysed by sarcosine dehydrogenase: sardh (117456399).

[Reaction sequence 73]
1) D-Mannose <=> D-Mannose 6-phosphate. ATP + D-Mannose <=> ADP + D-Mannose 6-phosphate (R01326, EC 2.7.1.1). Catalysed by hexokinase: 117439288, hk2, 117458971.
2) D-Mannose 6-phosphate <=> D-Mannose 1-phosphate (R01818, EC 5.4.2.8). Catalysed by phosphomannomutase: 117451380, pmm2 (117455351).
3) D-Mannose 1-phosphate <=> GDP-mannose. GTP + D-Mannose 1-phosphate <=> Diphosphate + GDP-mannose (R00885, EC 2.7.7.13). Catalysed by mannose-1-phosphate guanylyltransferase: gmppb (117447193), gmppaa (117466666).

[Reaction sequence 74]
1) L-Glutamate <=> gamma-L-Glutamyl-L-cysteine. ATP + L-Glutamate + L-Cysteine <=> ADP + Orthophosphate + gamma-L-Glutamyl-L-cysteine (R00894, EC 6.3.2.2). Catalysed by glutamate---cysteine ligase catalytic subunit: gclc (117459468); glutamate---cysteine ligase regulatory subunit: gclm (117440936).
2) gamma-L-Glutamyl-L-cysteine <=> Glutathione. ATP + gamma-L-Glutamyl-L-cysteine + Glycine <=> ADP + Orthophosphate + Glutathione (R00497, EC 6.3.2.3). Catalysed by glutathione synthase: gss (117448846).

[Reaction sequence 75]
1) 7-Dehydrocholesterol <=> Vitamin D3. 7-Dehydrocholesterol + hn <=> Vitamin D3 (R03311). Non-enzymatic.
2) Vitamin D3 <=> Calcidiol. Calcidiol + [Oxidized NADPH---hemoprotein reductase] + H2O <=> Vitamin D3 + [Reduced NADPH---hemoprotein reductase] + Oxygen (R03611, EC 1.14.14.24). Catalysed by vitamin D 25-hydroxylase: cyp2r1 (117468460).
3) Calcidiol <=> Calcitriol. Calcidiol + 2 Reduced adrenal ferredoxin + 2 H+ + Oxygen <=> Calcitriol + Oxidized adrenal ferredoxin + H2O (R03610, EC 1.14.15.18). Catalysed by calcidiol 1-monooxygenase (25-hydroxyvitamin D3 1alpha-hydroxylase): cyp27b1 (117446167).

[Reaction sequence 76]
1) Sphingosine <=> Sphingosine 1-phosphate. Sphingosine + ATP <=> Sphingosine 1-phosphate + ADP (R01926, EC 2.7.1.91). Catalysed by sphingosine kinase: 117448278, sphk2 (117460778).
2) Sphingosine 1-phosphate <=> Ethanolamine phosphate. Sphingosine 1-phosphate <=> Ethanolamine phosphate + Hexadecenal (R06516, EC 4.1.2.27). Catalysed by sphinganine-1-phosphate aldolase: sgpl1 (117459919).

[Reaction sequence 77]
1) Lactosylceramide <=> Lc3Cer. UDP-N-acetyl-D-glucosamine + Lactosylceramide <=> UDP + Lc3Cer (R05971, EC 2.4.1.206). Catalysed by beta-1,3-N-acetylglucosaminyltransferase 5: b3gnt5a (117445166), 117448371.
2) Lc3Cer <=> Lc4Cer. UDP-D-galactose + Lc3Cer <=> UDP + Lc4Cer (R06006, EC 2.4.1.86). Catalysed by beta-1,3-galactosyltransferase 1: 117460568, b3galt1b (117466914).

[Reaction sequence 78]
1) Starch <=> D-Glucose 1-phosphate. Starch + Orthophosphate <=> Amylose + D-Glucose 1-phosphate (R02111, EC 2.4.1.1). Catalysed by glycogen phosphorylase: pygma (117459068), pygl (117467426); glycogen debranching enzyme: agla (117462699).
2) D-Glucose 1-phosphate <=> D-Glucose 6-phosphate (R08639, EC 5.4.2.2). Catalysed by phosphoglucomutase: pgm1, 117461780.

[Reaction sequence 79]
1) GDP-mannose <=> GDP-4-dehydro-6-deoxy-D-mannose. GDP-mannose <=> GDP-4-dehydro-6-deoxy-D-mannose + H2O (R00888, EC 4.2.1.47). Catalysed by GDPmannose 4,6-dehydratase: gmds (117445804).
2) GDP-4-dehydro-6-deoxy-D-mannose <=> GDP-L-fucose. GDP-L-fucose + NADP+ <=> GDP-4-dehydro-6-deoxy-D-mannose + NADPH + H+ (R05692, EC 1.1.1.271). Catalysed by GDP-L-fucose synthase: 117445370.

[Reaction sequence 80 (genes listed for only part of it)]
1) Cholesterol <=> 7alpha-Hydroxycholesterol. Cholesterol + Oxygen + [Reduced NADPH---hemoprotein reductase] <=> 7alpha-Hydroxycholesterol + [Oxidized NADPH---hemoprotein reductase] + H2O (R01463, EC 1.14.14.23). Catalysed by cholesterol 7alpha-monooxygenase: cyp7a1 (117461783).
2) 7alpha-Hydroxycholesterol <=> 7alpha-Hydroxycholest-4-en-3-one. 7alpha-Hydroxycholesterol + NAD+ <=> 7alpha-Hydroxycholest-4-en-3-one + NADH + H+ (R04263, EC 1.1.1.181). Catalysed by cholest-5-ene-3beta,7alpha-diol 3beta-dehydrogenase: hsd3b7 (117451435).
3) 7alpha-Hydroxycholest-4-en-3-one <=> 4-Cholesten-7alpha,12alpha-diol-3-one. 7alpha-Hydroxycholest-4-en-3-one + [Reduced NADPH---hemoprotein reductase] + Oxygen <=> 4-Cholesten-7alpha,12alpha-diol-3-one + [Oxidized NADPH---hemoprotein reductase] + H2O (R04826, EC 1.14.14.139). Catalysed by sterol 12-alpha-hydroxylase: 117462682.
4) 4-Cholesten-7alpha,12alpha-diol-3-one <=> 7alpha,12alpha-Dihydroxy-5beta-cholestan-3-one. 7alpha,12alpha-Dihydroxy-5beta-cholestan-3-one + NADP+ <=> 4-Cholesten-7alpha,12alpha-diol-3-one + NADPH + H+ (R04823, EC 1.3.1.3). Catalysed by 3-oxo-5-beta-steroid 4-dehydrogenase: 117447648, 117468336.
5) 7alpha,12alpha-Dihydroxy-5beta-cholestan-3-one <=> 3alpha,7alpha,12alpha-Trihydroxy-5beta-cholestane. Reaction R04824 or R04825. No gene is listed for this step.
6) 3alpha,7alpha,12alpha-Trihydroxy-5beta-cholestane <=> 3alpha,7alpha,12alpha,26-Tetrahydroxy-5beta-cholestane. 3alpha,7alpha,12alpha-Trihydroxy-5beta-cholestane + Oxygen + 2 H+ + 2 Reduced adrenal ferredoxin <=> 3alpha,7alpha,12alpha,26-Tetrahydroxy-5beta-cholestane + H2O + 2 Oxidized adrenal ferredoxin (R04807, EC 1.14.15.15). Catalysed by cholestanetriol 26-monooxygenase: 117441076, cyp27a3 (117466440), cyp27a1.1 (117466930).
7) 3alpha,7alpha,12alpha,26-Tetrahydroxy-5beta-cholestane <=> 3alpha,7alpha,12alpha-Trihydroxy-5beta-cholestan-26-al (R08759, EC 1.14.15.15). Catalysed by cholestanetriol 26-monooxygenase: 117441076, cyp27a3, cyp27a1.1.
8) 3alpha,7alpha,12alpha-Trihydroxy-5beta-cholestan-26-al <=> 3alpha,7alpha,12alpha-Trihydroxy-5beta-cholestanoate. 3alpha,7alpha,12alpha-Trihydroxy-5beta-cholestan-26-al + Oxygen + 2 H+ + 2 Reduced adrenal ferredoxin <=> 3alpha,7alpha,12alpha-Trihydroxy-5beta-cholestanoate + H2O + 2 Oxidized adrenal ferredoxin (R08761, EC 1.14.15.15). Catalysed by cholestanetriol 26-monooxygenase: 117441076, cyp27a3, cyp27a1.1.
9) 3alpha,7alpha,12alpha-Trihydroxy-5beta-cholestanoate <=> (25R)-3alpha,7alpha,12alpha-Trihydroxy-5beta-cholestan-26-oyl-CoA. Reaction R08733. No gene is listed for this step.
10) (25R)-3alpha,7alpha,12alpha-Trihydroxy-5beta-cholestan-26-oyl-CoA <=> (25S)-3alpha,7alpha,12alpha-Trihydroxy-5beta-cholestan-26-oyl-CoA (R08734, EC 5.1.99.4). Catalysed by alpha-methylacyl-CoA racemase: amacr (117443414).

This pathway is Metabolic pathways - Pseudochaenichthys georgianus (South Georgia icefish).
KEGG pathway pgeo01100
